One subsystem of 1973156.3 (emmamglass/bacterialvaginosis_interactions), a genome-scale metabolic model of Gardnerella sp. KA00735: 4 reactions and 9 genes.
The model file names no subsystems; reactions are grouped by the subsystem or pathway that their identifiers have in BiGG, VMH, KEGG or MetaCyc, so a group may be only a fragment of its pathway.
Identifiers like daa:AKL17_2636 are KEGG genes, often of other species, which seem to stand in for this genome's matching genes.

- 5-Methyltetrahydropteroyltri-L-glutamate + Selenohomocysteine <-> Tetrahydropteroyltri-L-glutamate + Selenomethionine in the cytosol. 5-methyltetrahydropteroyltri-L-glutamate:L-selenohomocysteine Se-methyltransferase (EC 2.1.1.13, 2.1.1.14), encoded by daa:AKL17_2636.
- Selenate + ATP <-> PPi + Adenylylselenate in the cytosol. ATP:selenate adenylyltransferase (EC 2.7.7.4), encoded by abq:ABAZ39_06030 or pmob:HG718_01310 or bgz:XH91_06245 or rpd:RPD_1153 or gak:X907_0578.
- Selenite + 3 NADPH + 4 H+ <-> 3 H2O + 3 NADP + Selenide in the cytosol. Hydrogen selenide:NADP+ oxidoreductase (EC 1.8.1.-, 1.8.1.9), encoded by mcb:Mycch_2458 or tmar:MARIT_0467 or gvg:HMPREF0421_20118.
- Methylselenic acid + 2 NADPH + 3 H+ <-> Methaneselenol + 2 H2O + 2 NADP in the cytosol. methaneselenol:NADP+ oxidoreductase (EC 1.8.1.9), encoded by mcb:Mycch_2458 or tmar:MARIT_0467 or gvg:HMPREF0421_20118.

Genes: daa:AKL17_2636, abq:ABAZ39_06030, pmob:HG718_01310, bgz:XH91_06245, rpd:RPD_1153, gak:X907_0578, mcb:Mycch_2458, tmar:MARIT_0467, gvg:HMPREF0421_20118

Subsystem: Selenocompound metabolism